# Cardiolipin Biosynthesis CL(i-13:0/i-22:0/18:2(9Z,11Z)/i-12:0) (SMP0060178, PW061127)

Organism: Homo sapiens
Category: Disease

## Reactions and transport
1. NADH + Dihydroxyacetone phosphate + Hydrogen Ion => NAD + Glycerol 3-phosphate; catalyst: Glycerol-3-phosphate dehydrogenase [NAD(+)], cytoplasmic (GPD1)
2. Isotridecanoyl-CoA + Glycerol 3-phosphate => Coenzyme A + LPA(i-13:0/0:0); catalyst: Glycerol-3-phosphate acyltransferase 1, mitochondrial (GPAM)
3. LPA(i-13:0/0:0) + Isodocosanoyl-CoA => Coenzyme A + PA(i-13:0/i-22:0); catalyst: 1-acyl-sn-glycerol-3-phosphate acyltransferase epsilon (AGPAT5)
4. Cytidine triphosphate + PA(i-13:0/i-22:0) => CDP-DG(i-13:0/i-22:0) + Pyrophosphate; catalyst: Phosphatidate cytidylyltransferase 2 (CDS2); EC 2.7.7.41
5. CDP-DG(i-13:0/i-22:0) + Glycerol 3-phosphate => Cytidine monophosphate + PGP(i-13:0/i-22:0); catalyst: CDP-diacylglycerol--glycerol-3-phosphate 3-phosphatidyltransferase, mitochondrial (PGS1); EC 2.7.8.5
6. Water + PGP(i-13:0/i-22:0) => PG(i-13:0/i-22:0) + Phosphate; catalyst: Phosphatidylglycerophosphatase and protein-tyrosine phosphatase 1 (PTPMT1)
7. CDP-DG(18:2(9Z,11Z)/i-12:0) + PG(i-13:0/i-22:0) => Cytidine monophosphate + CL(i-13:0/i-22:0/18:2(9Z,11Z)/i-12:0); catalyst: Cardiolipin synthase (CRLS1)

## Linked pathways
Glycolysis via Dihydroxyacetone phosphate

## Proteins
Phosphatidate cytidylyltransferase 2 (CDS2, O95674); Cardiolipin synthase (CRLS1, Q9UJA2); CDP-diacylglycerol--glycerol-3-phosphate 3-phosphatidyltransferase, mitochondrial (PGS1, Q32NB8); Glycerol-3-phosphate acyltransferase 1, mitochondrial (GPAM, Q9HCL2); Glycerol-3-phosphate dehydrogenase [NAD(+)], cytoplasmic (GPD1, P21695); Phosphatidylglycerophosphatase and protein-tyrosine phosphatase 1 (PTPMT1, Q8WUK0); 1-acyl-sn-glycerol-3-phosphate acyltransferase epsilon (AGPAT5, Q9NUQ2)

## Metabolites
CDP-DG(18:2(9Z,11Z)/i-12:0); CDP-DG(i-13:0/i-22:0); CL(i-13:0/i-22:0/18:2(9Z,11Z)/i-12:0); Coenzyme A; Cytidine monophosphate; Cytidine triphosphate; Dihydroxyacetone phosphate; Glycerol 3-phosphate; Hydrogen Ion; Isodocosanoyl-CoA; Isotridecanoyl-CoA; LPA(i-13:0/0:0); NAD; NADH; PA(i-13:0/i-22:0); PG(i-13:0/i-22:0); PGP(i-13:0/i-22:0); Phosphate; Pyrophosphate; Water

## Summary
Cardiolipin (CL) is an important component of the inner mitochondrial membrane where it constitutes about 20% of the total lipid composition. It is essential for the optimal function of numerous enzymes that are involved in mitochondrial energy metabolism. (Wikipedia) Cardiolipin biosynthesis occurs mainly in the mitochondria, but there also exists an alternative synthesis route for CDP-diacylglycerol that takes place in the endoplasmic reticulum. This second route may supplement this pathway. All membrane-localized enzymes are coloured dark green in the image. First, dihydroxyacetone phosphate (or glycerone phosphate) from glycolysis is used by the cytosolic enzyme glycerol-3-phosphate dehydrogenase [NAD(+)] to synthesize sn-glycerol 3-phosphate. Second, the mitochondrial outer membrane enzyme glycerol-3-phosphate acyltransferase esterifies an acyl-group to the sn-1 position of sn-glycerol 3-phosphate to form 1-acyl-sn-glycerol 3-phosphate (lysophosphatidic acid or LPA). Third, the enzyme 1-acyl-sn-glycerol-3-phosphate acyltransferase converts LPA into phosphatidic acid (PA or 1,2-diacyl-sn-glycerol 3-phosphate) by esterifying an acyl-group to the sn-2 position of the glycerol backbone. PA is then transferred to the inner mitochondrial membrane to continue cardiolipin synthesis. Fourth, magnesium-dependent phosphatidate cytidylyltransferase catalyzes the conversion of PA into CDP-diacylglycerol. Fifth, CDP-diacylglycerol--glycerol-3-phosphate 3-phosphatidyltransferase synthesizes phosphatidylglycerophosphate (PGP). Sixth, phosphatidylglycerophosphatase and protein-tyrosine phosphatase dephosphorylates PGP to form phosphatidylglycerol (PG). Last, cardiolipin synthase catalyzes the synthesis of cardiolipin by transferring a phosphatidyl group from a second CDP-diacylglycerol to PG. It requires a divalent metal cation cofactor. Newly synthesized cardiolipins undergo remodeling, a process carried out by the enzyme tafazzin. A mutated tafazzin gene disrupts this post-synthetic remodeling and causes Barth syndrome (BTHS), an X-linked human disease (PMID: 16973164). BTHS patients seem to lack acyl specificity and consequently, many potential cardiolipin species can exist (PMID: 16226238).

## References
PMID 16678169, PMID 21173190, PMID 22409430, PMID 18238778, PMID 16460752, PMID 24549054, PMID 7772607, PMID 14702039, PMID 17974005